One subsystem of Path2Models BMID000000140983, a genome-scale metabolic model of Escherichia coli (strain K12 / MC4100 / BW2952): 15 reactions and 31 genes.
The model assigns no subsystems; reactions are grouped by the KEGG pathway of their KEGG reaction, so a group may be only a fragment of its pathway. Arrows are two-way because the pipeline did not curate directions.

reaction | equation | compartment | EC | gene rule | PMID
L-ribulose-5-phosphate 4-epimerase | D-xylulose 5-phosphate(2-) ⇌ L-ribulose 5-phosphate(2-) | intracellular | 5.1.3.4 | BWG_3273 or BWG_3910 or MetaCyc_GI18_3402_MONOMER or MetaCyc_GI18_4077_MONOMER | -
L-ribulose-5-phosphate 3-epimerase | L-xylulose 5-phosphate(2-) ⇌ L-ribulose 5-phosphate(2-) | intracellular | 5.-.-.-, 5.1.3.1, 5.1.3.22 | BWG_3272 or BWG_3909 or MetaCyc_GI18_3401_MONOMER or MetaCyc_GI18_4076_MONOMER | -
3-Dehydro-L-gulonate:NADP+ 2-oxidoreductase | H(+) + NADPH + 2,3-diketogulonate ⇌ NADP(+) + 3-dehydro-L-gulonate | intracellular | 1.1.1.130 | BWG_3265 | -
ATP:3-dehydro-L-gulonate 6-phosphotransferase | H(+) + 3-dehydro-L-gulonate 6-phosphate + ADP ⇌ ATP + 3-dehydro-L-gulonate | intracellular | 2.7.1.53 | BWG_3270 or MetaCyc_GI18_3399_MONOMER | -
3-Dehydro-L-gulonate:NAD+ 2-oxidoreductase | H(+) + NADH(2-) + 2,3-diketogulonate ⇌ 3-dehydro-L-gulonate + NAD(+) | intracellular | 1.1.1.130 | BWG_3265 or MetaCyc_GI18_3394_MONOMER | -
UDP-glucose:NAD+ 6-oxidoreductase | H2O + UDP-D-glucose(2-) + 2 NAD(+) ⇌ 3 H(+) + 2 NADH(2-) + UDP-alpha-D-glucuronate(3-) | intracellular | 1.1.1.22 | BWG_1819 or MetaCyc_GI18_1883_MONOMER | -
R07671 | ascorbate + Protein N(pi)-phospho-L-histidine ⇌ Protein histidine + L-ascorbate-6-phosphate | intracellular | 2.7.1.69 | BWG_0122 or BWG_3905 or BWG_3906 or BWG_3907 | -
R07677 | H2O + L-ascorbate-6-phosphate ⇌ H(+) + 3-dehydro-L-gulonate 6-phosphate | intracellular | 3.1.1.- | BWG_3904 or MetaCyc_GI18_4071_MONOMER | -
3-dehydro-L-gulonate-6-phosphate carboxy-lyase | H(+) + 3-dehydro-L-gulonate 6-phosphate ⇌ L-xylulose 5-phosphate(2-) + CO(2) | intracellular | 4.1.1.85 | BWG_3271 or BWG_3908 or MetaCyc_GI18_3400_MONOMER or MetaCyc_GI18_4075_MONOMER | -
R03277 | pyruvate + 2-hydroxy-3-oxopropanoate ⇌ 2-dehydro-3-deoxy-D-glucarate(2-) | intracellular | 4.1.2.20 | BWG_2832 | -
D-glucarate hydro-lyase | H2O + 2-dehydro-3-deoxy-D-glucarate(2-) ⇌ D-glucarate | intracellular | 4.2.1.40 | BWG_2525 | -
D-Glucarate hydro-lyase | H2O + 5-dehydro-4-deoxy-D-glucarate(2-) ⇌ D-glucarate | intracellular | 4.2.1.40 | BWG_2525 or MetaCyc_GI18_2621_MONOMER or MetaCyc_GI18_2622_MONOMER | -
5-Dehydro-4-deoxy-D-glucarate tartronate-semialdehyde-lyase | pyruvate + 2-hydroxy-3-oxopropanoate ⇌ 5-dehydro-4-deoxy-D-glucarate(2-) | intracellular | 4.1.2.20 | BWG_2832 or MetaCyc_GI18_2945_MONOMER | -
galactarate hydro-lyase (5-dehydro-4-deoxy-D-glucarate-forming) | H2O + 5-dehydro-4-deoxy-D-glucarate(2-) ⇌ D-galactarate | intracellular | 4.2.1.42 | BWG_2834 or MetaCyc_GI18_2947_MONOMER | -
R07674 | H2O + L-galactose 1-phosphate(2-) ⇌ L-galactopyranose + phosphate | intracellular | 3.1.3.- | - | -

Subsystem: Ascorbate and aldarate metabolism